Biotin metabolism in Parachlamydia acanthamoebae UV-7
Subsystem of KBase model GCF_000253035.1, a genome-scale metabolic model of Parachlamydia acanthamoebae UV-7. It holds 3 reactions and 3 genes.
The model file names no subsystems; reactions are grouped by the subsystem or pathway that their identifiers have in BiGG, VMH, KEGG or MetaCyc, so a group may be only a fragment of its pathway.

1. 6-Carboxyhexanoyl-CoA:L-alanine C-carboxyhexanoyltransferase (decarboxylating) (rxn02297_c0), EC 2.3.1.47
   L-Alanine + H+ + Pimeloyl-CoA → CoA + CO2 + 8-Amino-7-oxononanoate  (cytosol)
   Genes: PUV_RS06365

2. S-Adenosyl-L-methionine:8-amino-7-oxononanoate aminotransferase (rxn02312_c0), EC 2.6.1.62
   S-Adenosyl-L-methionine + 8-Amino-7-oxononanoate ⇌ 7-8-Diaminononanoate + S-Adenosyl-4-methylthio-2-oxobutanoate  (cytosol)
   Genes: PUV_RS06385

3. 7,8-Diaminononanoate:carbon-dioxide cyclo-ligase (rxn02277_c0), EC 6.3.3.3
   ATP + CO2 + 7-8-Diaminononanoate → ADP + Phosphate + 3 H+ + Dethiobiotin  (cytosol)
   Genes: PUV_RS06380

Genes: PUV_RS06385, PUV_RS06380, PUV_RS06365